# Cardiolipin Biosynthesis CL(a-13:0/i-20:0/i-20:0/i-13:0)[rac] (SMP0526936, PW555237)

Organism: Mus musculus
Category: Metabolite Pathway / Metabolic
Propagated by homology from PW499210

## Reactions among these elements
1. Dihydroxyacetone phosphate + NADH => Glycerol 3-phosphate + NAD; catalyst: Glycerol-3-phosphate dehydrogenase [NAD(+)], cytoplasmic (Gpd1)
2. Anteisotridecanoyl-CoA + Glycerol 3-phosphate => Coenzyme A + LysoPA(a-13:0/0:0); catalyst: Glycerol-3-phosphate acyltransferase
3. LysoPA(a-13:0/0:0) + Isoeicosanoyl-CoA => PA(a-13:0/i-20:0) + Coenzyme A; catalyst: 1-Acyl-sn-glycerol-3-phosphate acyltransferase epsilon
4. Cytidine triphosphate + PA(a-13:0/i-20:0) => Pyrophosphate + CDP-DG(a-13:0/i-20:0); catalyst: Phosphatidate cytidylyltransferase 2
5. CDP-DG(a-13:0/i-20:0) + Glycerol 3-phosphate => PGP(a-13:0/i-20:0) + Cytidine monophosphate; catalyst: CDP-diacylglycerol--glycerol-3-phosphate 3-phosphatidyltransferase, mitochondrial

## Proteins
Glycerol-3-phosphate dehydrogenase [NAD(+)], cytoplasmic (Gpd1, P13707); Glycerol-3-phosphate dehydrogenase [NAD(+)], cytoplasmic (Gpd1, Q5DTS5); 1-Acyl-sn-glycerol-3-phosphate acyltransferase epsilon (Agpat5, Q9D1E8); 1-acyl-sn-glycerol-3-phosphate acyltransferase epsilon (Agpat5, Q8CGN6); Phosphatidate cytidylyltransferase 2 (Cds2, Q99L43); Phosphatidate cytidylyltransferase 2 (Cds2, Q6NSU1); CDP-diacylglycerol--glycerol-3-phosphate 3-phosphatidyltransferase, mitochondrial (Pgs1, Q8BHF7); CDP-diacylglycerol--glycerol-3-phosphate 3-phosphatidyltransferase, mitochondrial (Pgs1, Q8R4R7); Phosphatidylglycerophosphatase and protein-tyrosine phosphatase 1 (Ptpmt1, Q66GT5); Phosphatidylglycerophosphatase and protein-tyrosine phosphatase 1 (Ptpmt1, Q9D622); Glycerol-3-phosphate acyltransferase; Cardiolipin synthase

## Genes in the diagram
Gpam, Crls1

## Metabolites
Anteisotridecanoyl-CoA; CDP-DG(a-13:0/i-20:0); CDP-DG(i-20:0/i-13:0); Coenzyme A; Cytidine monophosphate; Cytidine triphosphate; Dihydroxyacetone phosphate; Glycerol 3-phosphate; Hydrogen Ion; Isoeicosanoyl-CoA; LysoPA(a-13:0/0:0); NAD; NADH; PA(a-13:0/i-20:0); PG(16:0/16:0); PGP(a-13:0/i-20:0); Phosphate; Pyrophosphate; Water

## Description
Cardiolipin (CL) is an important component of the inner mitochondrial membrane where it constitutes about 20% of the total lipid composition. It is essential for the optimal function of numerous enzymes that are involved in mitochondrial energy metabolism (Wikipedia). Cardiolipin biosynthesis occurs mainly in the mitochondria, but there also exists an alternative synthesis route for CDP-diacylglycerol that takes place in the endoplasmic reticulum. This second route may supplement this pathway. All membrane-localized enzymes are coloured dark green in the image. First, dihydroxyacetone phosphate (or glycerone phosphate) from glycolysis is used by the cytosolic enzyme glycerol-3-phosphate dehydrogenase [NAD(+)] to synthesize sn-glycerol 3-phosphate. Second, the mitochondrial outer membrane enzyme glycerol-3-phosphate acyltransferase esterifies an acyl-group to the sn-1 position of sn-glycerol 3-phosphate to form 1-acyl-sn-glycerol 3-phosphate (lysophosphatidic acid or LPA). Third, the enzyme 1-acyl-sn-glycerol-3-phosphate acyltransferase converts LPA into phosphatidic acid (PA or 1,2-diacyl-sn-glycerol 3-phosphate) by esterifying an acyl-group to the sn-2 position of the glycerol backbone. PA is then transferred to the inner mitochondrial membrane to continue cardiolipin synthesis. Fourth, magnesium-dependent phosphatidate cytidylyltransferase catalyzes the conversion of PA into CDP-diacylglycerol. Fifth, CDP-diacylglycerol--glycerol-3-phosphate 3-phosphatidyltransferase synthesizes phosphatidylglycerophosphate (PGP). Sixth, phosphatidylglycerophosphatase and protein-tyrosine phosphatase dephosphorylates PGP to form phosphatidylglycerol (PG). Last, cardiolipin synthase catalyzes the synthesis of cardiolipin by transferring a phosphatidyl group from a second CDP-diacylglycerol to PG. It requires a divalent metal cation cofactor.

## References
PMID 3027100, PMID 3755721, PMID 3015943, PMID 1721057, PMID 16682971, PMID 16141072